Diacylglycerol O-acyltransferase 1 (gene DGAT1, UniProt O75907, HMDBP00243, locus 8q24.3); also called ACAT-related gene product 1, Diglyceride acyltransferase, Acyl-CoA retinol O-fatty-acyltransferase, ARAT, Retinol O-fatty-acyltransferase (part 53 of 114)

Organism: Homo sapiens

Pathways
De Novo Triacylglycerol Biosynthesis TG(22:0/20:0/a-13:0) (SMP36190); De Novo Triacylglycerol Biosynthesis TG(22:0/20:0/a-15:0) (SMP36191); De Novo Triacylglycerol Biosynthesis TG(22:0/20:0/a-17:0) (SMP36192); De Novo Triacylglycerol Biosynthesis TG(22:0/20:0/a-21:0) (SMP36193); De Novo Triacylglycerol Biosynthesis TG(22:0/20:0/a-25:0) (SMP36194); De Novo Triacylglycerol Biosynthesis TG(22:0/20:0/i-12:0) (SMP36195); De Novo Triacylglycerol Biosynthesis TG(22:0/20:0/i-13:0) (SMP36196); De Novo Triacylglycerol Biosynthesis TG(22:0/20:0/i-14:0) (SMP36197); De Novo Triacylglycerol Biosynthesis TG(22:0/20:0/i-15:0) (SMP36198); De Novo Triacylglycerol Biosynthesis TG(22:0/20:0/i-16:0) (SMP36199); De Novo Triacylglycerol Biosynthesis TG(22:0/20:0/i-17:0) (SMP36200); De Novo Triacylglycerol Biosynthesis TG(22:0/20:0/i-18:0) (SMP36201); De Novo Triacylglycerol Biosynthesis TG(22:0/20:0/i-19:0) (SMP36202); De Novo Triacylglycerol Biosynthesis TG(22:0/20:0/i-20:0) (SMP36203); De Novo Triacylglycerol Biosynthesis TG(22:0/20:0/i-21:0) (SMP36204); De Novo Triacylglycerol Biosynthesis TG(22:0/20:0/i-22:0) (SMP36205); De Novo Triacylglycerol Biosynthesis TG(22:0/20:0/i-24:0) (SMP36206); De Novo Triacylglycerol Biosynthesis TG(22:0/20:1(11Z)/14:1(9Z)) (SMP19722); De Novo Triacylglycerol Biosynthesis TG(22:0/20:1(11Z)/16:1(9Z)) (SMP19723); De Novo Triacylglycerol Biosynthesis TG(22:0/20:1(11Z)/18:1(11Z)) (SMP19724); De Novo Triacylglycerol Biosynthesis TG(22:0/20:1(11Z)/18:1(9Z)) (SMP19725); De Novo Triacylglycerol Biosynthesis TG(22:0/20:1(11Z)/18:2(9Z,12Z)) (SMP19730); De Novo Triacylglycerol Biosynthesis TG(22:0/20:1(11Z)/18:3(6Z,9Z,12Z)) (SMP19731); De Novo Triacylglycerol Biosynthesis TG(22:0/20:1(11Z)/18:3(9Z,12Z,15Z)) (SMP19736); De Novo Triacylglycerol Biosynthesis TG(22:0/20:1(11Z)/18:4(6Z,9Z,12Z,15Z)) (SMP19737); De Novo Triacylglycerol Biosynthesis TG(22:0/20:1(11Z)/20:1(11Z)) (SMP19726); De Novo Triacylglycerol Biosynthesis TG(22:0/20:1(11Z)/20:2(11Z,14Z)) (SMP36207); De Novo Triacylglycerol Biosynthesis TG(22:0/20:1(11Z)/20:3(5Z,8Z,11Z)) (SMP19727); De Novo Triacylglycerol Biosynthesis TG(22:0/20:1(11Z)/20:3(8Z,11Z,14Z)) (SMP36208); De Novo Triacylglycerol Biosynthesis TG(22:0/20:1(11Z)/20:4(5Z,8Z,11Z,14Z)) (SMP19732); De Novo Triacylglycerol Biosynthesis TG(22:0/20:1(11Z)/20:4(8Z,11Z,14Z,17Z)) (SMP19738); De Novo Triacylglycerol Biosynthesis TG(22:0/20:1(11Z)/20:5(5Z,8Z,11Z,14Z,17Z)) (SMP19739); De Novo Triacylglycerol Biosynthesis TG(22:0/20:1(11Z)/22:0) (SMP19720); De Novo Triacylglycerol Biosynthesis TG(22:0/20:1(11Z)/22:1(13Z)) (SMP19728); De Novo Triacylglycerol Biosynthesis TG(22:0/20:1(11Z)/22:2(13Z,16Z)) (SMP19733); De Novo Triacylglycerol Biosynthesis TG(22:0/20:1(11Z)/22:4(7Z,10Z,13Z,16Z)) (SMP19734); De Novo Triacylglycerol Biosynthesis TG(22:0/20:1(11Z)/22:5(4Z,7Z,10Z,13Z,16Z)) (SMP19735); De Novo Triacylglycerol Biosynthesis TG(22:0/20:1(11Z)/22:5(7Z,10Z,13Z,16Z,19Z)) (SMP19740); De Novo Triacylglycerol Biosynthesis TG(22:0/20:1(11Z)/22:6(4Z,7Z,10Z,13Z,16Z,19Z)) (SMP19741); De Novo Triacylglycerol Biosynthesis TG(22:0/20:1(11Z)/24:0) (SMP19721); De Novo Triacylglycerol Biosynthesis TG(22:0/20:1(11Z)/24:1(15Z)) (SMP19729); De Novo Triacylglycerol Biosynthesis TG(22:0/20:2(11Z,14Z)/14:1(9Z)) (SMP36209); De Novo Triacylglycerol Biosynthesis TG(22:0/20:2(11Z,14Z)/16:1(9Z)) (SMP36210); De Novo Triacylglycerol Biosynthesis TG(22:0/20:2(11Z,14Z)/18:1(11Z)) (SMP36211); De Novo Triacylglycerol Biosynthesis TG(22:0/20:2(11Z,14Z)/18:1(9Z)) (SMP36212); De Novo Triacylglycerol Biosynthesis TG(22:0/20:2(11Z,14Z)/18:2(9Z,12Z)) (SMP36213); De Novo Triacylglycerol Biosynthesis TG(22:0/20:2(11Z,14Z)/18:3(6Z,9Z,12Z)) (SMP36214); De Novo Triacylglycerol Biosynthesis TG(22:0/20:2(11Z,14Z)/18:3(9Z,12Z,15Z)) (SMP36215); De Novo Triacylglycerol Biosynthesis TG(22:0/20:2(11Z,14Z)/18:4(6Z,9Z,12Z,15Z)) (SMP36216); De Novo Triacylglycerol Biosynthesis TG(22:0/20:2(11Z,14Z)/20:1(11Z)) (SMP36217); De Novo Triacylglycerol Biosynthesis TG(22:0/20:2(11Z,14Z)/20:2(11Z,14Z)) (SMP36218); De Novo Triacylglycerol Biosynthesis TG(22:0/20:2(11Z,14Z)/20:3(5Z,8Z,11Z)) (SMP36219); De Novo Triacylglycerol Biosynthesis TG(22:0/20:2(11Z,14Z)/20:3(8Z,11Z,14Z)) (SMP36220); De Novo Triacylglycerol Biosynthesis TG(22:0/20:2(11Z,14Z)/20:4(5Z,8Z,11Z,14Z)) (SMP36221); De Novo Triacylglycerol Biosynthesis TG(22:0/20:2(11Z,14Z)/20:4(8Z,11Z,14Z,17Z)) (SMP36222); De Novo Triacylglycerol Biosynthesis TG(22:0/20:2(11Z,14Z)/20:5(5Z,8Z,11Z,14Z,17Z)) (SMP36223); De Novo Triacylglycerol Biosynthesis TG(22:0/20:2(11Z,14Z)/22:0) (SMP36224); De Novo Triacylglycerol Biosynthesis TG(22:0/20:2(11Z,14Z)/22:1(13Z)) (SMP36225); De Novo Triacylglycerol Biosynthesis TG(22:0/20:2(11Z,14Z)/22:2(13Z,16Z)) (SMP36226); De Novo Triacylglycerol Biosynthesis TG(22:0/20:2(11Z,14Z)/22:4(7Z,10Z,13Z,16Z)) (SMP36227); De Novo Triacylglycerol Biosynthesis TG(22:0/20:2(11Z,14Z)/22:5(4Z,7Z,10Z,13Z,16Z)) (SMP36228); De Novo Triacylglycerol Biosynthesis TG(22:0/20:2(11Z,14Z)/22:5(7Z,10Z,13Z,16Z,19Z)) (SMP36229); De Novo Triacylglycerol Biosynthesis TG(22:0/20:2(11Z,14Z)/22:6(4Z,7Z,10Z,13Z,16Z,19Z)) (SMP36230); De Novo Triacylglycerol Biosynthesis TG(22:0/20:2(11Z,14Z)/24:0) (SMP36231); De Novo Triacylglycerol Biosynthesis TG(22:0/20:2(11Z,14Z)/24:1(15Z)) (SMP36232); De Novo Triacylglycerol Biosynthesis TG(22:0/20:3(5Z,8Z,11Z)/14:1(9Z)) (SMP19744); De Novo Triacylglycerol Biosynthesis TG(22:0/20:3(5Z,8Z,11Z)/16:1(9Z)) (SMP19745); De Novo Triacylglycerol Biosynthesis TG(22:0/20:3(5Z,8Z,11Z)/18:1(11Z)) (SMP19746); De Novo Triacylglycerol Biosynthesis TG(22:0/20:3(5Z,8Z,11Z)/18:1(9Z)) (SMP19747); De Novo Triacylglycerol Biosynthesis TG(22:0/20:3(5Z,8Z,11Z)/18:2(9Z,12Z)) (SMP19752); De Novo Triacylglycerol Biosynthesis TG(22:0/20:3(5Z,8Z,11Z)/18:3(6Z,9Z,12Z)) (SMP19753); De Novo Triacylglycerol Biosynthesis TG(22:0/20:3(5Z,8Z,11Z)/18:3(9Z,12Z,15Z)) (SMP19758); De Novo Triacylglycerol Biosynthesis TG(22:0/20:3(5Z,8Z,11Z)/18:4(6Z,9Z,12Z,15Z)) (SMP19759); De Novo Triacylglycerol Biosynthesis TG(22:0/20:3(5Z,8Z,11Z)/20:1(11Z)) (SMP19748); De Novo Triacylglycerol Biosynthesis TG(22:0/20:3(5Z,8Z,11Z)/20:2(11Z,14Z)) (SMP36233); De Novo Triacylglycerol Biosynthesis TG(22:0/20:3(5Z,8Z,11Z)/20:3(5Z,8Z,11Z)) (SMP19749); De Novo Triacylglycerol Biosynthesis TG(22:0/20:3(5Z,8Z,11Z)/20:3(8Z,11Z,14Z)) (SMP36234); De Novo Triacylglycerol Biosynthesis TG(22:0/20:3(5Z,8Z,11Z)/20:4(5Z,8Z,11Z,14Z)) (SMP19754); De Novo Triacylglycerol Biosynthesis TG(22:0/20:3(5Z,8Z,11Z)/20:4(8Z,11Z,14Z,17Z)) (SMP19760); De Novo Triacylglycerol Biosynthesis TG(22:0/20:3(5Z,8Z,11Z)/20:5(5Z,8Z,11Z,14Z,17Z)) (SMP19761); De Novo Triacylglycerol Biosynthesis TG(22:0/20:3(5Z,8Z,11Z)/22:0) (SMP19742); De Novo Triacylglycerol Biosynthesis TG(22:0/20:3(5Z,8Z,11Z)/22:1(13Z)) (SMP19750); De Novo Triacylglycerol Biosynthesis TG(22:0/20:3(5Z,8Z,11Z)/22:2(13Z,16Z)) (SMP19755); De Novo Triacylglycerol Biosynthesis TG(22:0/20:3(5Z,8Z,11Z)/22:4(7Z,10Z,13Z,16Z)) (SMP19756); De Novo Triacylglycerol Biosynthesis TG(22:0/20:3(5Z,8Z,11Z)/22:5(4Z,7Z,10Z,13Z,16Z)) (SMP19757); De Novo Triacylglycerol Biosynthesis TG(22:0/20:3(5Z,8Z,11Z)/22:5(7Z,10Z,13Z,16Z,19Z)) (SMP19762); De Novo Triacylglycerol Biosynthesis TG(22:0/20:3(5Z,8Z,11Z)/22:6(4Z,7Z,10Z,13Z,16Z,19Z)) (SMP19763); De Novo Triacylglycerol Biosynthesis TG(22:0/20:3(5Z,8Z,11Z)/24:0) (SMP19743); De Novo Triacylglycerol Biosynthesis TG(22:0/20:3(5Z,8Z,11Z)/24:1(15Z)) (SMP19751); De Novo Triacylglycerol Biosynthesis TG(22:0/20:3(8Z,11Z,14Z)/14:1(9Z)) (SMP36235); De Novo Triacylglycerol Biosynthesis TG(22:0/20:3(8Z,11Z,14Z)/16:1(9Z)) (SMP36236); De Novo Triacylglycerol Biosynthesis TG(22:0/20:3(8Z,11Z,14Z)/18:1(11Z)) (SMP36237); De Novo Triacylglycerol Biosynthesis TG(22:0/20:3(8Z,11Z,14Z)/18:1(9Z)) (SMP36238); De Novo Triacylglycerol Biosynthesis TG(22:0/20:3(8Z,11Z,14Z)/18:2(9Z,12Z)) (SMP36239); De Novo Triacylglycerol Biosynthesis TG(22:0/20:3(8Z,11Z,14Z)/18:3(6Z,9Z,12Z)) (SMP36240); De Novo Triacylglycerol Biosynthesis TG(22:0/20:3(8Z,11Z,14Z)/18:3(9Z,12Z,15Z)) (SMP36241); De Novo Triacylglycerol Biosynthesis TG(22:0/20:3(8Z,11Z,14Z)/18:4(6Z,9Z,12Z,15Z)) (SMP36242); De Novo Triacylglycerol Biosynthesis TG(22:0/20:3(8Z,11Z,14Z)/20:1(11Z)) (SMP36243); De Novo Triacylglycerol Biosynthesis TG(22:0/20:3(8Z,11Z,14Z)/20:2(11Z,14Z)) (SMP36244); De Novo Triacylglycerol Biosynthesis TG(22:0/20:3(8Z,11Z,14Z)/20:3(5Z,8Z,11Z)) (SMP36245); De Novo Triacylglycerol Biosynthesis TG(22:0/20:3(8Z,11Z,14Z)/20:3(8Z,11Z,14Z)) (SMP36246); De Novo Triacylglycerol Biosynthesis TG(22:0/20:3(8Z,11Z,14Z)/20:4(5Z,8Z,11Z,14Z)) (SMP36247); De Novo Triacylglycerol Biosynthesis TG(22:0/20:3(8Z,11Z,14Z)/20:4(8Z,11Z,14Z,17Z)) (SMP36248); De Novo Triacylglycerol Biosynthesis TG(22:0/20:3(8Z,11Z,14Z)/20:5(5Z,8Z,11Z,14Z,17Z)) (SMP36249); De Novo Triacylglycerol Biosynthesis TG(22:0/20:3(8Z,11Z,14Z)/22:0) (SMP36250); De Novo Triacylglycerol Biosynthesis TG(22:0/20:3(8Z,11Z,14Z)/22:1(13Z)) (SMP36251); De Novo Triacylglycerol Biosynthesis TG(22:0/20:3(8Z,11Z,14Z)/22:2(13Z,16Z)) (SMP36252); De Novo Triacylglycerol Biosynthesis TG(22:0/20:3(8Z,11Z,14Z)/22:4(7Z,10Z,13Z,16Z)) (SMP36253); De Novo Triacylglycerol Biosynthesis TG(22:0/20:3(8Z,11Z,14Z)/22:5(4Z,7Z,10Z,13Z,16Z)) (SMP36254); De Novo Triacylglycerol Biosynthesis TG(22:0/20:3(8Z,11Z,14Z)/22:5(7Z,10Z,13Z,16Z,19Z)) (SMP36255); De Novo Triacylglycerol Biosynthesis TG(22:0/20:3(8Z,11Z,14Z)/22:6(4Z,7Z,10Z,13Z,16Z,19Z)) (SMP36256); De Novo Triacylglycerol Biosynthesis TG(22:0/20:3(8Z,11Z,14Z)/24:0) (SMP36257); De Novo Triacylglycerol Biosynthesis TG(22:0/20:3(8Z,11Z,14Z)/24:1(15Z)) (SMP36258); De Novo Triacylglycerol Biosynthesis TG(22:0/20:4(5Z,8Z,11Z,14Z)/14:1(9Z)) (SMP19854); De Novo Triacylglycerol Biosynthesis TG(22:0/20:4(5Z,8Z,11Z,14Z)/16:1(9Z)) (SMP19855); De Novo Triacylglycerol Biosynthesis TG(22:0/20:4(5Z,8Z,11Z,14Z)/18:1(11Z)) (SMP19856); De Novo Triacylglycerol Biosynthesis TG(22:0/20:4(5Z,8Z,11Z,14Z)/18:1(9Z)) (SMP19857); De Novo Triacylglycerol Biosynthesis TG(22:0/20:4(5Z,8Z,11Z,14Z)/18:2(9Z,12Z)) (SMP19862); De Novo Triacylglycerol Biosynthesis TG(22:0/20:4(5Z,8Z,11Z,14Z)/18:3(6Z,9Z,12Z)) (SMP19863); De Novo Triacylglycerol Biosynthesis TG(22:0/20:4(5Z,8Z,11Z,14Z)/18:3(9Z,12Z,15Z)) (SMP19868); De Novo Triacylglycerol Biosynthesis TG(22:0/20:4(5Z,8Z,11Z,14Z)/18:4(6Z,9Z,12Z,15Z)) (SMP19869); De Novo Triacylglycerol Biosynthesis TG(22:0/20:4(5Z,8Z,11Z,14Z)/20:1(11Z)) (SMP19858); De Novo Triacylglycerol Biosynthesis TG(22:0/20:4(5Z,8Z,11Z,14Z)/20:2(11Z,14Z)) (SMP36259); De Novo Triacylglycerol Biosynthesis TG(22:0/20:4(5Z,8Z,11Z,14Z)/20:3(5Z,8Z,11Z)) (SMP19859); De Novo Triacylglycerol Biosynthesis TG(22:0/20:4(5Z,8Z,11Z,14Z)/20:3(8Z,11Z,14Z)) (SMP36260); De Novo Triacylglycerol Biosynthesis TG(22:0/20:4(5Z,8Z,11Z,14Z)/20:4(5Z,8Z,11Z,14Z)) (SMP19864); De Novo Triacylglycerol Biosynthesis TG(22:0/20:4(5Z,8Z,11Z,14Z)/20:4(8Z,11Z,14Z,17Z)) (SMP19870); De Novo Triacylglycerol Biosynthesis TG(22:0/20:4(5Z,8Z,11Z,14Z)/20:5(5Z,8Z,11Z,14Z,17Z)) (SMP19871); De Novo Triacylglycerol Biosynthesis TG(22:0/20:4(5Z,8Z,11Z,14Z)/22:0) (SMP19852); De Novo Triacylglycerol Biosynthesis TG(22:0/20:4(5Z,8Z,11Z,14Z)/22:1(13Z)) (SMP19860); De Novo Triacylglycerol Biosynthesis TG(22:0/20:4(5Z,8Z,11Z,14Z)/22:2(13Z,16Z)) (SMP19865); De Novo Triacylglycerol Biosynthesis TG(22:0/20:4(5Z,8Z,11Z,14Z)/22:4(7Z,10Z,13Z,16Z)) (SMP19866); De Novo Triacylglycerol Biosynthesis TG(22:0/20:4(5Z,8Z,11Z,14Z)/22:5(4Z,7Z,10Z,13Z,16Z)) (SMP19867); De Novo Triacylglycerol Biosynthesis TG(22:0/20:4(5Z,8Z,11Z,14Z)/22:5(7Z,10Z,13Z,16Z,19Z)) (SMP19872); De Novo Triacylglycerol Biosynthesis TG(22:0/20:4(5Z,8Z,11Z,14Z)/22:6(4Z,7Z,10Z,13Z,16Z,19Z)) (SMP19873); De Novo Triacylglycerol Biosynthesis TG(22:0/20:4(5Z,8Z,11Z,14Z)/24:0) (SMP19853); De Novo Triacylglycerol Biosynthesis TG(22:0/20:4(5Z,8Z,11Z,14Z)/24:1(15Z)) (SMP19861); De Novo Triacylglycerol Biosynthesis TG(22:0/20:4(8Z,11Z,14Z,17Z)/14:1(9Z)) (SMP19986); De Novo Triacylglycerol Biosynthesis TG(22:0/20:4(8Z,11Z,14Z,17Z)/16:1(9Z)) (SMP19987); De Novo Triacylglycerol Biosynthesis TG(22:0/20:4(8Z,11Z,14Z,17Z)/18:1(11Z)) (SMP19988); De Novo Triacylglycerol Biosynthesis TG(22:0/20:4(8Z,11Z,14Z,17Z)/18:1(9Z)) (SMP19989); De Novo Triacylglycerol Biosynthesis TG(22:0/20:4(8Z,11Z,14Z,17Z)/18:2(9Z,12Z)) (SMP19994); De Novo Triacylglycerol Biosynthesis TG(22:0/20:4(8Z,11Z,14Z,17Z)/18:3(6Z,9Z,12Z)) (SMP19995); De Novo Triacylglycerol Biosynthesis TG(22:0/20:4(8Z,11Z,14Z,17Z)/18:3(9Z,12Z,15Z)) (SMP20000); De Novo Triacylglycerol Biosynthesis TG(22:0/20:4(8Z,11Z,14Z,17Z)/18:4(6Z,9Z,12Z,15Z)) (SMP20001); De Novo Triacylglycerol Biosynthesis TG(22:0/20:4(8Z,11Z,14Z,17Z)/20:1(11Z)) (SMP19990); De Novo Triacylglycerol Biosynthesis TG(22:0/20:4(8Z,11Z,14Z,17Z)/20:2(11Z,14Z)) (SMP36261); De Novo Triacylglycerol Biosynthesis TG(22:0/20:4(8Z,11Z,14Z,17Z)/20:3(5Z,8Z,11Z)) (SMP19991); De Novo Triacylglycerol Biosynthesis TG(22:0/20:4(8Z,11Z,14Z,17Z)/20:3(8Z,11Z,14Z)) (SMP36262); De Novo Triacylglycerol Biosynthesis TG(22:0/20:4(8Z,11Z,14Z,17Z)/20:4(5Z,8Z,11Z,14Z)) (SMP19996); De Novo Triacylglycerol Biosynthesis TG(22:0/20:4(8Z,11Z,14Z,17Z)/20:4(8Z,11Z,14Z,17Z)) (SMP20002); De Novo Triacylglycerol Biosynthesis TG(22:0/20:4(8Z,11Z,14Z,17Z)/20:5(5Z,8Z,11Z,14Z,17Z)) (SMP20003); De Novo Triacylglycerol Biosynthesis TG(22:0/20:4(8Z,11Z,14Z,17Z)/22:0) (SMP19984); De Novo Triacylglycerol Biosynthesis TG(22:0/20:4(8Z,11Z,14Z,17Z)/22:1(13Z)) (SMP19992); De Novo Triacylglycerol Biosynthesis TG(22:0/20:4(8Z,11Z,14Z,17Z)/22:2(13Z,16Z)) (SMP19997); De Novo Triacylglycerol Biosynthesis TG(22:0/20:4(8Z,11Z,14Z,17Z)/22:4(7Z,10Z,13Z,16Z)) (SMP19998); De Novo Triacylglycerol Biosynthesis TG(22:0/20:4(8Z,11Z,14Z,17Z)/22:5(4Z,7Z,10Z,13Z,16Z)) (SMP19999); De Novo Triacylglycerol Biosynthesis TG(22:0/20:4(8Z,11Z,14Z,17Z)/22:5(7Z,10Z,13Z,16Z,19Z)) (SMP20004); De Novo Triacylglycerol Biosynthesis TG(22:0/20:4(8Z,11Z,14Z,17Z)/22:6(4Z,7Z,10Z,13Z,16Z,19Z)) (SMP20005); De Novo Triacylglycerol Biosynthesis TG(22:0/20:4(8Z,11Z,14Z,17Z)/24:0) (SMP19985); De Novo Triacylglycerol Biosynthesis TG(22:0/20:4(8Z,11Z,14Z,17Z)/24:1(15Z)) (SMP19993); De Novo Triacylglycerol Biosynthesis TG(22:0/20:5(5Z,8Z,11Z,14Z,17Z)/14:1(9Z)) (SMP20008); De Novo Triacylglycerol Biosynthesis TG(22:0/20:5(5Z,8Z,11Z,14Z,17Z)/16:1(9Z)) (SMP20009); De Novo Triacylglycerol Biosynthesis TG(22:0/20:5(5Z,8Z,11Z,14Z,17Z)/18:1(11Z)) (SMP20010); De Novo Triacylglycerol Biosynthesis TG(22:0/20:5(5Z,8Z,11Z,14Z,17Z)/18:1(9Z)) (SMP20011); De Novo Triacylglycerol Biosynthesis TG(22:0/20:5(5Z,8Z,11Z,14Z,17Z)/18:2(9Z,12Z)) (SMP20016); De Novo Triacylglycerol Biosynthesis TG(22:0/20:5(5Z,8Z,11Z,14Z,17Z)/18:3(6Z,9Z,12Z)) (SMP20017); De Novo Triacylglycerol Biosynthesis TG(22:0/20:5(5Z,8Z,11Z,14Z,17Z)/18:3(9Z,12Z,15Z)) (SMP20022); De Novo Triacylglycerol Biosynthesis TG(22:0/20:5(5Z,8Z,11Z,14Z,17Z)/18:4(6Z,9Z,12Z,15Z)) (SMP20023); De Novo Triacylglycerol Biosynthesis TG(22:0/20:5(5Z,8Z,11Z,14Z,17Z)/20:1(11Z)) (SMP20012); De Novo Triacylglycerol Biosynthesis TG(22:0/20:5(5Z,8Z,11Z,14Z,17Z)/20:2(11Z,14Z)) (SMP36263); De Novo Triacylglycerol Biosynthesis TG(22:0/20:5(5Z,8Z,11Z,14Z,17Z)/20:3(5Z,8Z,11Z)) (SMP20013); De Novo Triacylglycerol Biosynthesis TG(22:0/20:5(5Z,8Z,11Z,14Z,17Z)/20:3(8Z,11Z,14Z)) (SMP36264); De Novo Triacylglycerol Biosynthesis TG(22:0/20:5(5Z,8Z,11Z,14Z,17Z)/20:4(5Z,8Z,11Z,14Z)) (SMP20018); De Novo Triacylglycerol Biosynthesis TG(22:0/20:5(5Z,8Z,11Z,14Z,17Z)/20:4(8Z,11Z,14Z,17Z)) (SMP20024); De Novo Triacylglycerol Biosynthesis TG(22:0/20:5(5Z,8Z,11Z,14Z,17Z)/20:5(5Z,8Z,11Z,14Z,17Z)) (SMP20025); De Novo Triacylglycerol Biosynthesis TG(22:0/20:5(5Z,8Z,11Z,14Z,17Z)/22:0) (SMP20006); De Novo Triacylglycerol Biosynthesis TG(22:0/20:5(5Z,8Z,11Z,14Z,17Z)/22:1(13Z)) (SMP20014); De Novo Triacylglycerol Biosynthesis TG(22:0/20:5(5Z,8Z,11Z,14Z,17Z)/22:2(13Z,16Z)) (SMP20019); De Novo Triacylglycerol Biosynthesis TG(22:0/20:5(5Z,8Z,11Z,14Z,17Z)/22:4(7Z,10Z,13Z,16Z)) (SMP20020); De Novo Triacylglycerol Biosynthesis TG(22:0/20:5(5Z,8Z,11Z,14Z,17Z)/22:5(4Z,7Z,10Z,13Z,16Z)) (SMP20021); De Novo Triacylglycerol Biosynthesis TG(22:0/20:5(5Z,8Z,11Z,14Z,17Z)/22:5(7Z,10Z,13Z,16Z,19Z)) (SMP20026); De Novo Triacylglycerol Biosynthesis TG(22:0/20:5(5Z,8Z,11Z,14Z,17Z)/22:6(4Z,7Z,10Z,13Z,16Z,19Z)) (SMP20027); De Novo Triacylglycerol Biosynthesis TG(22:0/20:5(5Z,8Z,11Z,14Z,17Z)/24:0) (SMP20007); De Novo Triacylglycerol Biosynthesis TG(22:0/20:5(5Z,8Z,11Z,14Z,17Z)/24:1(15Z)) (SMP20015); De Novo Triacylglycerol Biosynthesis TG(22:0/21:0/10:0) (SMP26492); De Novo Triacylglycerol Biosynthesis TG(22:0/21:0/12:0) (SMP26618); De Novo Triacylglycerol Biosynthesis TG(22:0/21:0/13:0) (SMP26558); De Novo Triacylglycerol Biosynthesis TG(22:0/21:0/14:0) (SMP26497); De Novo Triacylglycerol Biosynthesis TG(22:0/21:0/15:0) (SMP26625); De Novo Triacylglycerol Biosynthesis TG(22:0/21:0/16:0) (SMP26575); De Novo Triacylglycerol Biosynthesis TG(22:0/21:0/17:0) (SMP26567); De Novo Triacylglycerol Biosynthesis TG(22:0/21:0/18:0) (SMP26632); De Novo Triacylglycerol Biosynthesis TG(22:0/21:0/19:0) (SMP26633); De Novo Triacylglycerol Biosynthesis TG(22:0/21:0/20:0) (SMP26635); De Novo Triacylglycerol Biosynthesis TG(22:0/21:0/21:0) (SMP26634); De Novo Triacylglycerol Biosynthesis TG(22:0/21:0/8:0) (SMP26483); De Novo Triacylglycerol Biosynthesis TG(22:0/21:0/a-13:0) (SMP36265); De Novo Triacylglycerol Biosynthesis TG(22:0/21:0/a-15:0) (SMP36266); De Novo Triacylglycerol Biosynthesis TG(22:0/21:0/a-17:0) (SMP36267); De Novo Triacylglycerol Biosynthesis TG(22:0/21:0/a-21:0) (SMP36268); De Novo Triacylglycerol Biosynthesis TG(22:0/21:0/a-25:0) (SMP36269); De Novo Triacylglycerol Biosynthesis TG(22:0/21:0/i-12:0) (SMP36270); De Novo Triacylglycerol Biosynthesis TG(22:0/21:0/i-13:0) (SMP36271); De Novo Triacylglycerol Biosynthesis TG(22:0/21:0/i-14:0) (SMP36272); De Novo Triacylglycerol Biosynthesis TG(22:0/21:0/i-15:0) (SMP36273); De Novo Triacylglycerol Biosynthesis TG(22:0/21:0/i-16:0) (SMP36274); De Novo Triacylglycerol Biosynthesis TG(22:0/21:0/i-17:0) (SMP36275); De Novo Triacylglycerol Biosynthesis TG(22:0/21:0/i-18:0) (SMP36276); De Novo Triacylglycerol Biosynthesis TG(22:0/21:0/i-19:0) (SMP36277); De Novo Triacylglycerol Biosynthesis TG(22:0/21:0/i-20:0) (SMP36278); De Novo Triacylglycerol Biosynthesis TG(22:0/21:0/i-21:0) (SMP36279); De Novo Triacylglycerol Biosynthesis TG(22:0/21:0/i-22:0) (SMP36280); De Novo Triacylglycerol Biosynthesis TG(22:0/21:0/i-24:0) (SMP36281); De Novo Triacylglycerol Biosynthesis TG(22:0/22:0/10:0) (SMP26527); De Novo Triacylglycerol Biosynthesis TG(22:0/22:0/12:0) (SMP26572); De Novo Triacylglycerol Biosynthesis TG(22:0/22:0/13:0) (SMP26559); De Novo Triacylglycerol Biosynthesis TG(22:0/22:0/14:0) (SMP26528); De Novo Triacylglycerol Biosynthesis TG(22:0/22:0/14:1(9Z)) (SMP19590); De Novo Triacylglycerol Biosynthesis TG(22:0/22:0/15:0) (SMP26520); De Novo Triacylglycerol Biosynthesis TG(22:0/22:0/16:0) (SMP26502); De Novo Triacylglycerol Biosynthesis TG(22:0/22:0/16:1(9Z)) (SMP19591); De Novo Triacylglycerol Biosynthesis TG(22:0/22:0/17:0) (SMP26580); De Novo Triacylglycerol Biosynthesis TG(22:0/22:0/18:0) (SMP26535); De Novo Triacylglycerol Biosynthesis TG(22:0/22:0/18:1(11Z)) (SMP19592); De Novo Triacylglycerol Biosynthesis TG(22:0/22:0/18:1(9Z)) (SMP19593); De Novo Triacylglycerol Biosynthesis TG(22:0/22:0/18:2(9Z,12Z)) (SMP19598); De Novo Triacylglycerol Biosynthesis TG(22:0/22:0/18:3(6Z,9Z,12Z)) (SMP19599); De Novo Triacylglycerol Biosynthesis TG(22:0/22:0/18:3(9Z,12Z,15Z)) (SMP19604); De Novo Triacylglycerol Biosynthesis TG(22:0/22:0/18:4(6Z,9Z,12Z,15Z)) (SMP19605); De Novo Triacylglycerol Biosynthesis TG(22:0/22:0/19:0) (SMP26512); De Novo Triacylglycerol Biosynthesis TG(22:0/22:0/20:0) (SMP26611); De Novo Triacylglycerol Biosynthesis TG(22:0/22:0/20:1(11Z)) (SMP19594); De Novo Triacylglycerol Biosynthesis TG(22:0/22:0/20:2(11Z,14Z)) (SMP36282); De Novo Triacylglycerol Biosynthesis TG(22:0/22:0/20:3(5Z,8Z,11Z)) (SMP19595); De Novo Triacylglycerol Biosynthesis TG(22:0/22:0/20:3(8Z,11Z,14Z)) (SMP36283); De Novo Triacylglycerol Biosynthesis TG(22:0/22:0/20:4(5Z,8Z,11Z,14Z)) (SMP19600); De Novo Triacylglycerol Biosynthesis TG(22:0/22:0/20:4(8Z,11Z,14Z,17Z)) (SMP19606); De Novo Triacylglycerol Biosynthesis TG(22:0/22:0/20:5(5Z,8Z,11Z,14Z,17Z)) (SMP19607); De Novo Triacylglycerol Biosynthesis TG(22:0/22:0/21:0) (SMP26631); De Novo Triacylglycerol Biosynthesis TG(22:0/22:0/22:0) (SMP19588); De Novo Triacylglycerol Biosynthesis TG(22:0/22:0/22:1(13Z)) (SMP19596); De Novo Triacylglycerol Biosynthesis TG(22:0/22:0/22:2(13Z,16Z)) (SMP19601); De Novo Triacylglycerol Biosynthesis TG(22:0/22:0/22:4(7Z,10Z,13Z,16Z)) (SMP19602); De Novo Triacylglycerol Biosynthesis TG(22:0/22:0/22:5(4Z,7Z,10Z,13Z,16Z)) (SMP19603); De Novo Triacylglycerol Biosynthesis TG(22:0/22:0/22:5(7Z,10Z,13Z,16Z,19Z)) (SMP19608); De Novo Triacylglycerol Biosynthesis TG(22:0/22:0/22:6(4Z,7Z,10Z,13Z,16Z,19Z)) (SMP19609); De Novo Triacylglycerol Biosynthesis TG(22:0/22:0/24:0) (SMP19589); De Novo Triacylglycerol Biosynthesis TG(22:0/22:0/24:1(15Z)) (SMP19597); De Novo Triacylglycerol Biosynthesis TG(22:0/22:0/8:0) (SMP26613); De Novo Triacylglycerol Biosynthesis TG(22:0/22:0/a-13:0) (SMP36284); De Novo Triacylglycerol Biosynthesis TG(22:0/22:0/a-15:0) (SMP36285); De Novo Triacylglycerol Biosynthesis TG(22:0/22:0/a-17:0) (SMP36286); De Novo Triacylglycerol Biosynthesis TG(22:0/22:0/a-21:0) (SMP36287); De Novo Triacylglycerol Biosynthesis TG(22:0/22:0/a-25:0) (SMP36288); De Novo Triacylglycerol Biosynthesis TG(22:0/22:0/i-12:0) (SMP36289); De Novo Triacylglycerol Biosynthesis TG(22:0/22:0/i-13:0) (SMP36290); De Novo Triacylglycerol Biosynthesis TG(22:0/22:0/i-14:0) (SMP36291); De Novo Triacylglycerol Biosynthesis TG(22:0/22:0/i-15:0) (SMP36292); De Novo Triacylglycerol Biosynthesis TG(22:0/22:0/i-16:0) (SMP36293); De Novo Triacylglycerol Biosynthesis TG(22:0/22:0/i-17:0) (SMP36294); De Novo Triacylglycerol Biosynthesis TG(22:0/22:0/i-18:0) (SMP36295); De Novo Triacylglycerol Biosynthesis TG(22:0/22:0/i-19:0) (SMP36296); De Novo Triacylglycerol Biosynthesis TG(22:0/22:0/i-20:0) (SMP36297); De Novo Triacylglycerol Biosynthesis TG(22:0/22:0/i-21:0) (SMP36298); De Novo Triacylglycerol Biosynthesis TG(22:0/22:0/i-22:0) (SMP36299); De Novo Triacylglycerol Biosynthesis TG(22:0/22:0/i-24:0) (SMP36300); De Novo Triacylglycerol Biosynthesis TG(22:0/22:1(13Z)/14:1(9Z)) (SMP19766); De Novo Triacylglycerol Biosynthesis TG(22:0/22:1(13Z)/16:1(9Z)) (SMP19767); De Novo Triacylglycerol Biosynthesis TG(22:0/22:1(13Z)/18:1(11Z)) (SMP19768); De Novo Triacylglycerol Biosynthesis TG(22:0/22:1(13Z)/18:1(9Z)) (SMP19769); De Novo Triacylglycerol Biosynthesis TG(22:0/22:1(13Z)/18:2(9Z,12Z)) (SMP19774); De Novo Triacylglycerol Biosynthesis TG(22:0/22:1(13Z)/18:3(6Z,9Z,12Z)) (SMP19775); De Novo Triacylglycerol Biosynthesis TG(22:0/22:1(13Z)/18:3(9Z,12Z,15Z)) (SMP19780); De Novo Triacylglycerol Biosynthesis TG(22:0/22:1(13Z)/18:4(6Z,9Z,12Z,15Z)) (SMP19781); De Novo Triacylglycerol Biosynthesis TG(22:0/22:1(13Z)/20:1(11Z)) (SMP19770); De Novo Triacylglycerol Biosynthesis TG(22:0/22:1(13Z)/20:2(11Z,14Z)) (SMP36301); De Novo Triacylglycerol Biosynthesis TG(22:0/22:1(13Z)/20:3(5Z,8Z,11Z)) (SMP19771); De Novo Triacylglycerol Biosynthesis TG(22:0/22:1(13Z)/20:3(8Z,11Z,14Z)) (SMP36302); De Novo Triacylglycerol Biosynthesis TG(22:0/22:1(13Z)/20:4(5Z,8Z,11Z,14Z)) (SMP19776)